2702.463 (emmamglass/bacterialvaginosis_interactions): Fructose and mannose metabolism
Organism: Gardnerella vaginalis
8 reactions and 8 genes.
The model file names no subsystems; reactions are grouped by the subsystem or pathway that their identifiers have in BiGG, VMH, KEGG or MetaCyc, so a group may be only a fragment of its pathway.
The model names genes by KEGG entries, such as hea:HL652_03140. These are probably homologs, not this organism's own genes.

1. D-Mannose 6-phosphate 1,6-phosphomutase, EC 5.4.2.8
   D-Mannose1-phosphate <=> D-mannose-6-phosphate  (cytosol)
   Genes: hea:HL652_03140

2. L-fucose:NAD+ 1-oxidoreductase, EC 1.1.1.122
   L-Fucose + NAD <=> L-Fucono-1,5-lactone + NADH + H+  (cytosol)
   Genes: gvg:HMPREF0421_20694

3. L-Fuculose-1-Phosphate Lactaldehyde-Lyase, EC 4.1.2.17
   L-Fuculose1-phosphate <=> Glycerone-phosphate + L-Lactaldehyde  (cytosol)
   Genes: rpne:NCTC8284_00979

4. D-Fructose 1-phosphate D-glyceraldehyde-3-phosphate-lyase, EC 4.1.2.13
   D-fructose-1-phosphate <=> D-Glyceraldehyde + Glycerone-phosphate  (cytosol)
   Genes: gvg:HMPREF0421_20056

5. L-Fuconate hydro-lyase, EC 4.2.1.68
   L-Fuconate => 2-Dehydro-3-deoxy-L-fuconate + H2O  (cytosol)
   Genes: gvg:HMPREF0421_20695

6. alpha-D-Glucose aldose-ketose-isomerase, EC 5.3.1.5
   ALPHA-D-GLUCOSE <=> D-Fructose  (cytosol)
   Genes: bad:BAD_0422

7. ATP:D-fructose 6-phosphotransferase, EC 2.7.1.1, 2.7.1.4
   ATP + D-Fructose <=> ADP + H+ + 6-O-phosphonato-beta-D-fructofuranose  (cytosol)
   Genes: gvh:HMPREF9231_0350

8. Mannose-1-Phosphate Guanylyltransferase, EC 2.7.7.13
   GTP + D-Mannose1-phosphate => GDP-mannose + PPi  (cytosol)
   Genes: ful:C4N20_04100